One subsystem of Model Exported from COBRA Toolbox (emilpaulitz/PCM), a genome-scale metabolic model of an organism or community that the file does not name: 11 reactions and 25 genes.

1. D-Fructose-1,6-bisphosphate 1-phosphohydrolase, EC 3.1.3.11
   H2O, water + Fructose 1,6-bisphosphate => Orthophosphate + 2 H+, proton + D-Fructose 6-phosphate  (chloroplast)
   Genes: TAV2_LOCUS15933 or lcl_OU466861.1_prot_CAH2064180.1_739

2. D-glyceraldehyde-3-phosphate:NADP+ oxidoreductase (phosphorylating), EC 1.2.1.13, 1.2.1.59
   NADPH + H+, proton + 3-Phospho-D-glyceroyl phosphate => NADP+ + Orthophosphate + Glyceraldehyde 3-phosphate  (chloroplast)
   Genes: ((lcl_OU466857.2_prot_CAH2035493.1_1404 or lcl_OU466857.2_prot_CAH2038032.1_2976 or lcl_OU466858.1_prot_CAH2045351.1_1298) and (lcl_OU466857.2_prot_CAH2035493.1_1404 or lcl_OU466858.1_prot_CAH2045351.1_1298)) or ((lcl_OU466857.2_prot_CAH2035493.1_1404 or lcl_OU466858.1_prot_CAH2045351.1_1298) and (lcl_OU466857.2_prot_CAH2038032.1_2976 or lcl_OU466858.1_prot_CAH2045351.1_1298))

3. D-glyceraldehyde-3-phosphate aldose-ketose-isomerase, EC 5.3.1.1
   Glyceraldehyde 3-phosphate <=> Dihydroxyacetone phosphate  (chloroplast)
   Genes: TAV2_LOCUS14668 or lcl_OU466860.2_prot_CAH2061636.1_2770

4. D-fructose-1,6-bisphosphate D-glyceraldehyde-3-phosphate-lyase (glycerone-phosphate-forming), EC 4.1.2.13
   Fructose 1,6-bisphosphate <=> 4 H+, proton + Dihydroxyacetone phosphate + Glyceraldehyde 3-phosphate  (chloroplast)
   Genes: TAV2_LOCUS13942 or lcl_OU466860.2_prot_CAH2061619.1_2753

5. D-Fructose 6-phosphate:D-glyceraldehyde-3-phosphate glycolaldehyde transferase, EC 2.2.1.1
   D-Fructose 6-phosphate + Glyceraldehyde 3-phosphate <=> 2 H+, proton + Xylulose 5-phosphate + Erythrose 4-phosphate  (chloroplast)
   Genes: TAV2_LOCUS16016 or TAV2_LOCUS20264 or lcl_OU466861.1_prot_CAH2063336.1_205

6. D-Ribulose-5-phosphate 3-epimerase, EC 5.1.3.1
   Ribulose 5-phosphate <=> Xylulose 5-phosphate  (chloroplast)
   Genes: TAV2_LOCUS20926 or TAV2_LOCUS6651 or lcl_OU466858.1_prot_CAH2044029.1_527 or lcl_OU466862.2_prot_CAH2073633.1_3397

7. sedoheptulose 1,7-bisphosphate D-glyceraldehyde-3-phosphate-lyase, EC 4.1.2.13
   Sedoheptulose 1,7-bisphosphate <=> Dihydroxyacetone phosphate + Erythrose 4-phosphate  (chloroplast)
   Genes: TAV2_LOCUS13942 or lcl_OU466860.2_prot_CAH2061619.1_2753

8. Sedoheptulose 1,7-bisphosphate 1-phosphohydrolase, EC 3.1.3.11, 3.1.3.37
   H2O, water + Sedoheptulose 1,7-bisphosphate => Orthophosphate + Sedoheptulose 7-phosphate  (chloroplast)
   Genes: lcl_OU466861.1_prot_CAH2064024.1_583

9. Ru5P kinase, EC 2.7.1.19
   Adenosine 5-triphosphate + Ribulose 5-phosphate => Adenosine 5-diphosphate + H+, proton + Ribulose 1,5-bisphosphate  (chloroplast)
   Genes: TAV2_LOCUS2085 or lcl_OU466857.2_prot_CAH2034843.1_1075

10. ATP:3-phospho-D-glycerate 1-phosphotransferase, EC 2.7.2.3
   Adenosine 5-triphosphate + 3-Phosphoglycerate <=> Adenosine 5-diphosphate + 3-Phospho-D-glyceroyl phosphate  (chloroplast)
   Genes: lcl_OU466857.2_prot_CAH2033544.1_158 or lcl_OU466859.2_prot_CAH2053875.1_2121 or lcl_OU466861.1_prot_CAH2067906.1_3020

11. RuBisCO, EC 4.1.1.39
   H2O, water + CO2, carbon dioxide + Ribulose 1,5-bisphosphate => 2 H+, proton + 2 3-Phosphoglycerate + rubisco carboxylation/oxygenation constraint  (chloroplast)
   Genes: ((lcl_OU466859.2_prot_CAH2052076.1_702 or rbcL_GeneID:32282155_ribulose) and lcl_OU466861.1_prot_CAH2065796.1_1886) or ((lcl_OU466859.2_prot_CAH2052076.1_702 or rbcL_GeneID:32282155_ribulose) and lcl_OU466861.1_prot_CAH2065796.1_1886) or ((lcl_OU466859.2_prot_CAH2052076.1_702 or rbcL_GeneID:32282155_ribulose) and lcl_OU466861.1_prot_CAH2065796.1_1886) or ((lcl_OU466859.2_prot_CAH2052076.1_702 or rbcL_GeneID:32282155_ribulose) and lcl_OU466861.1_prot_CAH2065796.1_1886)

Genes: TAV2_LOCUS15933, lcl_OU466861.1_prot_CAH2064180.1_739, TAV2_LOCUS14668, lcl_OU466860.2_prot_CAH2061636.1_2770, lcl_OU466857.2_prot_CAH2035493.1_1404, lcl_OU466857.2_prot_CAH2038032.1_2976, lcl_OU466858.1_prot_CAH2045351.1_1298, TAV2_LOCUS16016, TAV2_LOCUS20264, lcl_OU466861.1_prot_CAH2063336.1_205, TAV2_LOCUS13942, lcl_OU466860.2_prot_CAH2061619.1_2753, lcl_OU466857.2_prot_CAH2033544.1_158, lcl_OU466859.2_prot_CAH2053875.1_2121, lcl_OU466861.1_prot_CAH2067906.1_3020, TAV2_LOCUS20926, TAV2_LOCUS6651, lcl_OU466858.1_prot_CAH2044029.1_527, lcl_OU466862.2_prot_CAH2073633.1_3397, lcl_OU466861.1_prot_CAH2064024.1_583, lcl_OU466859.2_prot_CAH2052076.1_702, rbcL_GeneID:32282155_ribulose, lcl_OU466861.1_prot_CAH2065796.1_1886, TAV2_LOCUS2085, lcl_OU466857.2_prot_CAH2034843.1_1075

Subsystem: MetaCyc:Calvin-Benson-Bassham cycle